A KEGG organism pathway
Organism: Rickettsia endosymbiont of Culicoides impunctatus (Prokaryotes > Bacteria > Alphaproteobacteria > Rickettsia)
Genes are placed on KEGG's reference pathway by orthology. The organism may not use every step.
Only part of this genome's gene assignments is listed here.

Genes:
* secA (LF885_04585): preprotein translocase subunit SecA [K03070; EC 7.4.2.8]
* secB (LF885_04555): preprotein translocase subunit SecB [K03071]
* secE (LF885_02845): preprotein translocase subunit SecE [K03073]
* secG (LF885_05710): preprotein translocase subunit SecG [K03075]
* secY (LF885_05615): preprotein translocase subunit SecY [K03076]
* ffh (LF885_00995): signal recognition particle subunit SRP54 [K03106; EC 3.6.5.4]
* ftsY (LF885_06770): fused signal recognition particle receptor [K03110]
* yajC (LF885_00725): preprotein translocase subunit YajC [K03210]
* yidC (LF885_02695): YidC/Oxa1 family membrane protein insertase [K03217]

The pathway described above: Quorum sensing - Rickettsia endosymbiont of Culicoides impunctatus
KEGG pathway rem02024
Class: Cellular Processes > Cellular community - prokaryotes

Quorum sensing (QS) is a regulatory system that allows bacteria to share information about cell density and adjust gene expression accordingly. All QS bacteria produce and release chemical signal molecules called autoinducers (AIs) that increase in concentration as a function of cell density. The most commonly studied AIs belong to one of the following three categories: acylated homoserine lactones, also referred to as AI-1, used by Gram-negative bacteria; peptide signals, used by Gram-positive bacteria; and AI-2, used by both Gram-negative and Gram-positive bacteria. QS can be divided into at least 4 steps: production of AIs by the bacterial cell; release of AIs, either actively or passively, into the surrounding environment; recognition of AIs by specific receptors; and leading to changes in gene regulation once they exceed a threshold concentration. The processes controlled by QS include virulence, competence, conjugation, antibiotic production, motility, sporulation, and biofilm formation.
